Pathway: 2-Oxocarboxylic acid metabolism - Lacinutrix neustonica
KEGG pathway lnu01210
Organism: Lacinutrix neustonica (Prokaryotes > Bacteria > Bacteroidota > Lacinutrix)
Derived from the reference map by orthology, which does not show that the pathway is active here.
Class: Pathway map

2-Oxocarboxylic acids, also called 2-oxo acids and alpha-keto acids, are the most elementary set of metabolites that includes pyruvate (2-oxopropanoate), 2-oxobutanoate, oxaloacetate (2-oxosuccinate) and 2-oxoglutarate. This diagram illustrates the architecture of chain extension and modification reaction modules for 2-oxocarboxylic acids. The chain extension module RM001 is a tricarboxylic pathway where acetyl-CoA derived carbon is used to extend the chain length by one. The chain modification modules RM002 (including RM032) and RM033, together with a reductive amination step (RC00006 or RC00036), generate basic and branched-chain amino acids, respectively. The modification module RM030 is used in the biosynthesis of glucosinolates, a class of plant secondary metabolites, for conversion to oxime followed by addition of thio-glucose moiety. Furthermore, the chain extension from 2-oxoadipate to 2-oxosuberate is followed by coenzyme B biosynthesis in methonogenic archaea.

## Valine/isoleucine biosynthesis, pyruvate => valine / 2-oxobutanoate => isoleucine (module M00019, partly present)
1. Pyruvate => (S)-2-Acetolactate. (S)-2-Acetolactate + CO2 <=> 2 Pyruvate (R00226, EC 2.2.1.6). Catalysed by acetolactate synthase I/III small subunit: ilvN (N7U66_16190).
2. (S)-2-Acetolactate <=> 3-Hydroxy-3-methyl-2-oxobutanoic acid (R05071, EC 1.1.1.86). Catalysed by ketol-acid reductoisomerase: ilvC (N7U66_16195).
3. 3-Hydroxy-3-methyl-2-oxobutanoic acid => (R)-2,3-Dihydroxy-3-methylbutanoate. (R)-2,3-Dihydroxy-3-methylbutanoate + NADP+ <=> 3-Hydroxy-3-methyl-2-oxobutanoic acid + NADPH + H+ (R04440, EC 1.1.1.86). Catalysed by ketol-acid reductoisomerase: ilvC.
- Alternative to steps 2-3: (S)-2-Acetolactate => (R)-2,3-Dihydroxy-3-methylbutanoate. (R)-2,3-Dihydroxy-3-methylbutanoate + NADP+ <=> (S)-2-Acetolactate + NADPH + H+ (R04439, EC 1.1.1.86). Catalysed by ketol-acid reductoisomerase: ilvC.
4. (R)-2,3-Dihydroxy-3-methylbutanoate => 3-Methyl-2-oxobutanoic acid. Reaction R04441. No gene is listed for this step.
5. 3-Methyl-2-oxobutanoic acid <=> L-Valine. L-Valine + 2-Oxoglutarate <=> 3-Methyl-2-oxobutanoic acid + L-Glutamate (R01214, EC 2.6.1.42). Catalysed by branched-chain amino acid aminotransferase: N7U66_05885, N7U66_17680.
6. New starting compound: 2-Oxobutanoate => (S)-2-Aceto-2-hydroxybutanoate. Pyruvate + 2-Oxobutanoate <=> (S)-2-Aceto-2-hydroxybutanoate + CO2 (R08648, EC 2.2.1.6). Catalysed by acetolactate synthase I/III small subunit: ilvN.
7. (S)-2-Aceto-2-hydroxybutanoate <=> (R)-3-Hydroxy-3-methyl-2-oxopentanoate (R05069, EC 1.1.1.86). Catalysed by ketol-acid reductoisomerase: ilvC.
8. (R)-3-Hydroxy-3-methyl-2-oxopentanoate => (R)-2,3-Dihydroxy-3-methylpentanoate. (R)-2,3-Dihydroxy-3-methylpentanoate + NADP+ <=> (R)-3-Hydroxy-3-methyl-2-oxopentanoate + NADPH + H+ (R05068, EC 1.1.1.86). Catalysed by ketol-acid reductoisomerase: ilvC.
9. (R)-2,3-Dihydroxy-3-methylpentanoate => (S)-3-Methyl-2-oxopentanoic acid. Reaction R05070. No gene is listed for this step.
10. (S)-3-Methyl-2-oxopentanoic acid <=> L-Isoleucine. L-Isoleucine + 2-Oxoglutarate <=> (S)-3-Methyl-2-oxopentanoic acid + L-Glutamate (R02199, EC 2.6.1.42). Catalysed by branched-chain amino acid aminotransferase: N7U66_05885, N7U66_17680.

## Ornithine biosynthesis, glutamate => ornithine (module M00028, partly present)
1. L-Glutamate => N-Acetyl-L-glutamate. Reaction R00259. No gene is listed for this step.
2. N-Acetyl-L-glutamate => N-Acetyl-L-glutamate 5-phosphate. ATP + N-Acetyl-L-glutamate <=> ADP + N-Acetyl-L-glutamate 5-phosphate (R02649, EC 2.7.2.8). Catalysed by acetylglutamate kinase: argB (N7U66_16235).
3. N-Acetyl-L-glutamate 5-phosphate => N-Acetyl-L-glutamate 5-semialdehyde. N-Acetyl-L-glutamate 5-semialdehyde + Orthophosphate + NADP+ <=> N-Acetyl-L-glutamate 5-phosphate + NADPH + H+ (R03443, EC 1.2.1.38). Catalysed by N-acetyl-gamma-glutamyl-phosphate reductase: argC (N7U66_16215).
4. N-Acetyl-L-glutamate 5-semialdehyde => N-Acetylornithine. N-Acetylornithine + 2-Oxoglutarate <=> N-Acetyl-L-glutamate 5-semialdehyde + L-Glutamate (R02283, EC 2.6.1.11). Catalysed by acetylornithine/N-succinyldiaminopimelate aminotransferase: N7U66_16225, N7U66_18925.
5. N-Acetylornithine => L-Ornithine. N-Acetylornithine + H2O <=> Acetate + L-Ornithine (R00669, EC 3.5.1.16). Catalysed by acetylornithine deacetylase: N7U66_16240.

## Further reactions
- (R)-2-Methylmalate => 2-Methylmaleate. (R)-2-Methylmalate <=> 2-Methylmaleate + H2O (R03896, EC 4.2.1.35). Catalysed by 3-isopropylmalate/(R)-2-methylmalate dehydratase large subunit: leuC (N7U66_16275).
- 2-Methylmaleate => D-erythro-3-Methylmalate. 2-Methylmaleate + H2O <=> D-erythro-3-Methylmalate (R03898, EC 4.2.1.35). Catalysed by 3-isopropylmalate/(R)-2-methylmalate dehydratase large subunit: leuC.
- Oxaloacetate + Acetyl-CoA => Citrate. Citrate + CoA <=> Acetyl-CoA + H2O + Oxaloacetate (R00351, EC 2.3.3.1). Catalysed by citrate synthase: N7U66_08785.
- alpha-Isopropylmalate => 2-Isopropylmaleate. alpha-Isopropylmalate <=> 2-Isopropylmaleate + H2O (R03968, EC 4.2.1.33). Catalysed by 3-isopropylmalate/(R)-2-methylmalate dehydratase large subunit: leuC.
- 2-Isopropylmaleate => (2R,3S)-3-Isopropylmalate. (2R,3S)-3-Isopropylmalate <=> 2-Isopropylmaleate + H2O (R04001, EC 4.2.1.33). Catalysed by 3-isopropylmalate/(R)-2-methylmalate dehydratase large subunit: leuC.
- L-Aspartate => 4-Phospho-L-aspartate. ATP + L-Aspartate <=> ADP + 4-Phospho-L-aspartate (R00480, EC 2.7.2.4). Catalysed by aspartate kinase: N7U66_14055.
- Links 2-Oxoglutarate + L-Phenylalanine and L-Glutamate + Phenylpyruvate. L-Phenylalanine + 2-Oxoglutarate <=> Phenylpyruvate + L-Glutamate (R00694, EC 2.6.1.1). Catalysed by aspartate aminotransferase: N7U66_09385, N7U66_15795.
- Links 2-Oxoglutarate + L-Tyrosine and L-Glutamate + 3-(4-Hydroxyphenyl)pyruvate. L-Tyrosine + 2-Oxoglutarate <=> 3-(4-Hydroxyphenyl)pyruvate + L-Glutamate (R00734, EC 2.6.1.1). Catalysed by aspartate aminotransferase: N7U66_09385, N7U66_15795.
- 2-Oxoglutarate => Succinyl-CoA. 2-Oxoglutarate + CoA + NAD+ <=> Succinyl-CoA + CO2 + NADH + H+ (R08549, EC 1.2.1.105). Catalysed by dihydrolipoyl dehydrogenase: lpdA (N7U66_04415); 2-oxoglutarate dehydrogenase E2 component (dihydrolipoamide succinyltransferase): N7U66_08425.
- 2-Oxoadipate => Glutaryl-CoA. 2-Oxoadipate + CoA + NAD+ <=> Glutaryl-CoA + CO2 + NADH + H+ (R01933, EC 1.2.1.-). Catalysed by dihydrolipoyl dehydrogenase: lpdA; 2-oxoglutarate dehydrogenase E2 component (dihydrolipoamide succinyltransferase): N7U66_08425.
- Pyruvate => Acetyl-CoA. Pyruvate + CoA + NAD+ <=> Acetyl-CoA + CO2 + NADH + H+ (R00209, EC 1.2.1.104). Catalysed by pyruvate dehydrogenase E1 component subunit alpha: pdhA (N7U66_07975); dihydrolipoyl dehydrogenase: lpdA.
- 3-Methyl-2-oxobutanoic acid => 2-Methylpropanoyl-CoA. 3-Methyl-2-oxobutanoic acid + CoA + NAD+ <=> 2-Methylpropanoyl-CoA + CO2 + NADH + H+ (R01210, EC 1.2.1.25). Catalysed by dihydrolipoyl dehydrogenase: lpdA; 2-oxoisovalerate dehydrogenase E1 component: N7U66_02165.
- 2-Oxobutanoate <=> (S)-2-Aminobutanoate. (S)-2-Aminobutanoate + 2-Oxoglutarate <=> 2-Oxobutanoate + L-Glutamate (R10991, EC 2.6.1.42). Catalysed by branched-chain amino acid aminotransferase: N7U66_05885, N7U66_17680.
- (S)-3-Methyl-2-oxopentanoic acid => (S)-2-Methylbutanoyl-CoA. (S)-3-Methyl-2-oxopentanoic acid + CoA + NAD+ <=> (S)-2-Methylbutanoyl-CoA + CO2 + NADH + H+ (R03171, EC 1.2.1.25). Catalysed by dihydrolipoyl dehydrogenase: lpdA; 2-oxoisovalerate dehydrogenase E1 component: N7U66_02165.
- Oxaloacetate <=> L-Aspartate. L-Aspartate + 2-Oxoglutarate <=> Oxaloacetate + L-Glutamate (R00355, EC 2.6.1.1). Catalysed by aspartate aminotransferase: N7U66_09385, N7U66_15795.
- alpha-Isopropylmalate => (2R,3S)-3-Isopropylmalate. (2R,3S)-3-Isopropylmalate <=> alpha-Isopropylmalate (R10170, EC 4.2.1.33). Catalysed by 3-isopropylmalate/(R)-2-methylmalate dehydratase large subunit: leuC.
- 4-Methyl-2-oxopentanoate <=> L-Leucine. L-Leucine + 2-Oxoglutarate <=> 4-Methyl-2-oxopentanoate + L-Glutamate (R01090, EC 2.6.1.42). Catalysed by branched-chain amino acid aminotransferase: N7U66_05885, N7U66_17680.
- 4-Methyl-2-oxopentanoate => 3-Methylbutanoyl-CoA. 4-Methyl-2-oxopentanoate + CoA + NAD+ <=> 3-Methylbutanoyl-CoA + CO2 + NADH + H+ (R01651, EC 1.2.1.25). Catalysed by dihydrolipoyl dehydrogenase: lpdA; 2-oxoisovalerate dehydrogenase E1 component: N7U66_02165.
- 2-(2'-Methylthio)ethylmalic acid <=> 3-(2'-Methylthio)ethylmalic acid (R08620, EC 4.2.1.170). Catalysed by 3-isopropylmalate/(R)-2-methylmalate dehydratase large subunit: leuC.
- Links 2-Oxo-5-methylthiopentanoic acid and Homomethionine. 2-Oxo-5-methylthiopentanoic acid + L-Amino acid <=> Homomethionine + 2-Oxo acid (R08622, EC 2.6.1.-). Catalysed by branched-chain amino acid aminotransferase: N7U66_05885, N7U66_17680.
- 2-(3'-Methylthio)propylmalic acid <=> 3-(3'-Methylthio)propylmalic acid (R08624, EC 4.2.1.170). Catalysed by 3-isopropylmalate/(R)-2-methylmalate dehydratase large subunit: leuC.
- Links 2-Oxo-6-methylthiohexanoic acid and Dihomomethionine. 2-Oxo-6-methylthiohexanoic acid + L-Amino acid <=> Dihomomethionine + 2-Oxo acid (R08626, EC 2.6.1.-). Catalysed by branched-chain amino acid aminotransferase: N7U66_05885, N7U66_17680.
- 2-(4'-Methylthio)butylmalic acid <=> 3-(4'-Methylthio)butylmalic acid (R08628, EC 4.2.1.170). Catalysed by 3-isopropylmalate/(R)-2-methylmalate dehydratase large subunit: leuC.
- 2-(5'-Methylthio)pentylmalic acid <=> 3-(5'-Methylthio)pentylmalic acid (R08634, EC 4.2.1.170). Catalysed by 3-isopropylmalate/(R)-2-methylmalate dehydratase large subunit: leuC.
- 2-(6'-Methylthio)hexylmalic acid <=> 3-(6'-Methylthio)hexylmalic acid (R08641, EC 4.2.1.170). Catalysed by 3-isopropylmalate/(R)-2-methylmalate dehydratase large subunit: leuC.
- 2-(7'-Methylthio)heptylmalic acid <=> 3-(7'-Methylthio)heptylmalic acid (R08645, EC 4.2.1.170). Catalysed by 3-isopropylmalate/(R)-2-methylmalate dehydratase large subunit: leuC.
